One subsystem of Lactobacillus amylolyticus DSM 11664 (Tjmoutinho/Lactobacillus), a genome-scale metabolic model of Lactobacillus amylolyticus DSM 11664: 9 reactions and 8 genes.
The model file names no subsystems; reactions are grouped by the subsystem or pathway that their identifiers have in BiGG, VMH, KEGG or MetaCyc, so a group may be only a fragment of its pathway.

1. ATP:(R)-mevalonate 5-phosphotransferase, EC 2.7.1.36
   ATP + Mevalonic acid ⇌ ADP + H+ + 5-phosphomevalonate  (cytosol)
   Genes: 585524_._9_._peg_._1544 or 585524_._9_._peg_._876

2. ATP:(R)-5-phosphomevalonate phosphotransferase, EC 2.7.4.2
   ATP + H+ + 5-phosphomevalonate ⇌ ADP + 5-diphosphomevalonate  (cytosol)
   Genes: 585524_._9_._peg_._1542

3. ATP:(R)-5-diphosphomevalonate carboxy-lyase (adding ATP; isopentenyl-diphosphate-forming), EC 4.1.1.33
   ATP + 5-diphosphomevalonate → ADP + Phosphate + CO2 + Isopentenyldiphosphate  (cytosol)
   Genes: 585524_._9_._peg_._1543

4. Isopentenyl-diphosphate delta3-delta2-isomerase, EC 5.3.3.2
   Isopentenyldiphosphate ⇌ DMAPP  (cytosol)
   Genes: 585524_._9_._peg_._1541

5. Dimethylallyl-diphosphate:isopentenyl-diphosphate, EC 2.5.1.1
   Isopentenyldiphosphate + DMAPP → PPi + H+ + Geranyldiphosphate  (cytosol)
   Genes: 585524_._9_._peg_._970

6. Geranyl-diphosphate:isopentenyl-diphosphate geranyltrans-transferase, EC 2.5.1.10
   Isopentenyldiphosphate + Geranyldiphosphate → PPi + H+ + Farnesyldiphosphate  (cytosol)
   Genes: 585524_._9_._peg_._970 or 585524_._9_._peg_._970

7. Undecaprenyl diphosphate synthase, EC 2.5.1.31
   8 Isopentenyldiphosphate + Farnesyldiphosphate ⇌ 8 PPi + 8 H+ + Bactoprenyl diphosphate  (cytosol)
   Genes: 585524_._9_._peg_._573

8. (2E,6E)-farnesyl-diphosphate:isopentenyl-diphosphate farnesyltranstransferase (adding 3 isopentenyl units), EC 2.5.1.83
   3 Isopentenyldiphosphate + Farnesyldiphosphate → 3 PPi + 3 H+ + all-trans-Hexaprenyl diphosphate  (cytosol)

9. (R)-Mevalonate:NAD+ oxidoreductase (CoA-acetylating), EC 1.1.1.88
   2 NAD + CoA + Mevalonic acid ⇌ 2 NADH + 2 H+ + HMG-CoA  (cytosol)
   Genes: 585524_._9_._peg_._690

Subsystem: Terpenoid backbone biosynthesis